Taurine and hypotaurine metabolism in an organism or community that the file does not name
Subsystem of Pseudomonas_SEED_model (Waschina/gapseqEval), a genome-scale metabolic model of an organism or community that the file does not name. It holds 5 reactions and 6 genes.
The model file names no subsystems; reactions are grouped by the subsystem or pathway that their identifiers have in BiGG, VMH, KEGG or MetaCyc, so a group may be only a fragment of its pathway.

reaction | equation | compartment | EC | gene rule | PMID
ATP:acetate phosphotransferase | ATP + Acetate ⇌ ADP + Acetylphosphate | cytosol_0 | 2.7.2.1, 2.7.2.15 | 6666666.524384.peg.884 | -
acetyl CoA phosphate acetyltransferase | Phosphate + Acetyl-CoA ⇌ CoA + Acetylphosphate | cytosol_0 | 2.3.1.8 | 6666666.524384.peg.883 | -
acetyl phosphate sulfite S acetyltransferase acyl phosphate hydrolysing 2 oxoethyl forming | Phosphate + Sulfoacetaldehyde ⇌ Sulfite + Acetylphosphate | cytosol_0 | 2.3.3.15 | 6666666.524384.peg.844 | -
L-arginine:taurine amidinotransferase | L-Arginine + Taurine ⇌ Ornithine + Taurocyamine | cytosol_0 | 2.1.4.1 | 6666666.524384.peg.2971 | -
Taurine, 2-oxoglutarate:O2 oxidoreductase (sulfite-forming) | O2 + 2-Oxoglutarate + Taurine → CO2 + Succinate + Sulfite + Aminoacetaldehyde | cytosol_0 | 1.14.11.17 | 6666666.524384.peg.2447 or 6666666.524384.peg.4163 | -

Genes: 6666666.524384.peg.884, 6666666.524384.peg.2971, 6666666.524384.peg.883, 6666666.524384.peg.844, 6666666.524384.peg.2447, 6666666.524384.peg.4163